Glycerophospholipid metabolism in Campylobacter jejuni subsp. jejuni NCTC 11168 = ATCC 700819
Subsystem of 192222.6 (emmamglass/ProbioticsAndWomensHealth), a genome-scale metabolic model of Campylobacter jejuni subsp. jejuni NCTC 11168 = ATCC 700819. It holds 14 reactions and 11 genes.
The model file names no subsystems; reactions are grouped by the subsystem or pathway that their identifiers have in BiGG, VMH, KEGG or MetaCyc, so a group may be only a fragment of its pathway.
Identifiers like cje:Cj1067 are KEGG genes, often of other species, which seem to stand in for this genome's matching genes.

1. CTP:phosphatidate cytidyltransferase (rxn06043_c), EC 2.7.7.41
   1,2-diacyl-sn-glycerol 3-phosphate + CTP <-> CDP-diacylglycerol + PPi  (cytosol)
   Genes: cje:Cj1347c

2. CDPdiacylglycerol:sn-glycerol-3-phosphate 3-phosphatidyltransferase (rxn06045_c), EC 2.7.8.5
   Glycerol-3-phosphate + CDP-diacylglycerol <-> CMP + H+ + Phosphatidylglycerophosphate  (cytosol)
   Genes: cje:Cj1067

3. Phosphatidylglycerophosphate phosphohydrolase (rxn06080_c), EC 3.1.3.27
   Phosphatidylglycerophosphate + H2O <-> Phosphatidylglycerol + Phosphate  (cytosol)
   Genes: cbut:ATN24_00355 or lcd:clem_05280 or cje:Cj1610

4. Phosphatidylglycerol cholinephosphohydrolase (rxn06079_c), EC 3.1.4.3
   Phosphatidylglycerol + H2O <-> H+ + Glycerol-3-phosphate + 1,2-Diacyl-sn-glycerol  (cytosol)

5. 1.1.1.8-RXN (rxn37873_c), EC 1.1.1.94
   NAD + Glycerol-3-phosphate <-> NADH + H+ + Glycerone-phosphate  (cytosol)
   Genes: cji:CJSA_1134

6. Glycerol-3-Phosphate Dehydrogenase (Nad(P)+)-(Nadp) (rxn31786_c), EC 1.1.1.94
   NADP + Glycerol-3-phosphate <-> NADPH + H+ + Glycerone-phosphate  (cytosol)
   Genes: cji:CJSA_1134

7. Glycerophosphodiester phosphodiesterase (Glycerophosphoethanolamine) (rxn29959_c), EC 3.1.4.2, 3.1.4.46
   Glycerophosphoethanolamine + H2O -> Glycerol-3-phosphate + Aminoethanol + H+  (cytosol)
   Genes: glp:Glo7428_3320

8. Sn-Glycero-3-Phosphocholine Glycerophosphohydrolase (rxn33398_c), EC 3.1.4.2, 3.1.4.46
   Glycerophosphocholine + H2O -> Choline + H+ + Glycerol-3-phosphate  (cytosol)
   Genes: glp:Glo7428_3320

9. Phosphatidylcholine 2-acylhydrolase (rxn15169_c), EC 3.1.1.4
   Lecithin + H2O <-> 2-Lysolecithin + Fatty acid + H+  (cytosol)
   Genes: cje:Cj1351

10. Phosphatidylcholine 1-acylhydrolase (rxn15170_c), EC 3.1.1.32
   H2O + Lecithin <-> 3-Lysolecithin + H+ + Fatty acid  (cytosol)
   Genes: cje:Cj1351

11. Phosphatidylserine 1-acylhydrolase (rxn06562_c), EC 3.1.1.32
   H2O + ps_BS <-> 2-Acyl-sn-glycero-3-phosphoserine + Carboxylic acid + H+  (cytosol)
   Genes: cje:Cj1351

12. Phosphatidylethanolamine 2-acylhydrolase (rxn06088_c), EC 3.1.1.4
   Phosphatidylethanolamine + H2O <-> L-2-Lysophosphatidylethanolamine + Carboxylic acid + H+  (cytosol)
   Genes: cje:Cj1351

13. Phosphatidylethanolamine 1-acylhydrolase (rxn06089_c), EC 3.1.1.32
   H2O + Phosphatidylethanolamine <-> L-1-Lysophosphatidylethanolamine + Carboxylic acid + H+  (cytosol)
   Genes: cje:Cj1351

14. Phsophatidyl-L-serine carboxy-lyase (rxn06090_c), EC 4.1.1.65
   H+ + ps_BS <-> CO2 + Phosphatidylethanolamine  (cytosol)
   Genes: cje:Cj1115c or lwl:FHG68_12300 or cje:Cj0847

Genes: cje:Cj1347c, cbut:ATN24_00355, lcd:clem_05280, cje:Cj1610, glp:Glo7428_3320, cje:Cj1351, cje:Cj1115c, lwl:FHG68_12300, cje:Cj0847, cji:CJSA_1134, cje:Cj1067